(S)-lactate fermentation to propanoate, acetate and hydrogen in Isoalcanivorax pacificus
Subsystem of Alcanivorax-pacificus (paromita98/RECONSTRUCTION-OF-GENOME-SCALE-METABOLIC-MODEL), a genome-scale metabolic model of Isoalcanivorax pacificus. It holds 11 reactions and 9 genes.

1. acetyl-CoA:phosphate acetyltransferase (rxn00173_c0), EC 2.3.1.8
   Phosphate + Acetyl-CoA ⇌ CoA + Acetylphosphate  (cytosol)
   KEGG R00230; MetaNetX MNXR103319

2. ATP:acetate phosphotransferase (rxn00225_c0), EC 2.7.2.15, 2.7.2.1
   ATP + Acetate ⇌ ADP + Acetylphosphate  (cytosol)
   Genes: NZ_CP004387_1_867508_866345
   KEGG R00315; MetaNetX MNXR95269

3. (S)-malate:NAD+ oxidoreductase (rxn00248_c0), EC 1.1.1.37
   NAD + L-Malate ⇌ H+ + NADH + Oxaloacetate  (cytosol)
   Genes: NZ_CP004387_1_1940457_1939480
   KEGG R00342; MetaNetX MNXR101439

4. (S)-malate hydro-lyase (fumarate-forming) (rxn00799_c0), EC 4.2.1.2
   L-Malate ⇌ H2O + Fumarate  (cytosol)
   Genes: NZ_CP004387_1_4141861_4140509
   KEGG R01082; MetaNetX MNXR99705

5. fumarate reductase (rxn08527_c0), EC 1.3.5.1
   Fumarate + Menaquinol 8 → Succinate + Menaquinone 8  (cytosol)
   Genes: NZ_CP004387_1_1780771_1782543 or NZ_CP004387_1_1782562_1783269

6. fumarate reductase complex (i.e. FRD, involved in anaerobic respiration, repressed in aerobic respiration) (rxn09272_c0), EC 1.3.5.1
   Succinate + Ubiquinone-8 → Fumarate + Ubiquinol-8  (cytosol)
   Genes: NZ_CP004387_1_1780771_1782543 or NZ_CP004387_1_1782562_1783269

7. fumarate reductase (rxn08528_c0), EC 1.3.5.1
   Fumarate + 2-Demethylmenaquinol 8 → Succinate + 2-Demethylmenaquinone 8  (cytosol)
   Genes: NZ_CP004387_1_1780771_1782543 or NZ_CP004387_1_1782562_1783269

8. Succinic dehydrogenase (rxn09417_c0), EC 1.3.5.1
   Succinate + Ubiquinone-6 → Fumarate + Ubiquinol-6  (cytosol)
   Genes: NZ_CP004387_1_1780771_1782543 or NZ_CP004387_1_1782562_1783269

9. succinate dehydrogenase (menaquinol 7:0 proton) (rxn13706_c0), EC 1.3.5.1
   Fumarate [cytosol] + mql7 [extracellular space] ⇌ Succinate [cytosol] + Menaquinone 7 [extracellular space]
   Genes: NZ_CP004387_1_1780771_1782543 or NZ_CP004387_1_1782562_1783269

10. succinate dehydrogenase (methylmenaquinol 7: 0proton) (rxn13707_c0), EC 1.3.5.1
   Fumarate [cytosol] + methymenaquinol 7 [extracellular space] → Succinate [cytosol] + methylmenaquinone 7 [extracellular space]
   Genes: NZ_CP004387_1_1780771_1782543 or NZ_CP004387_1_1782562_1783269

11. methylmalonyl-CoA carboxy-lyase (rxn15539_c0), EC 4.1.1.41, 4.1.1.9, 4.1.1.M5
   H+ + L-methylmalonyl-CoA → CO2 + Propionyl-CoA  (cytosol)
   Genes: NZ_CP004387_1_1575072_1576352 and (NZ_CP004387_1_1880070_1881305 or NZ_CP004387_1_1926837_1925233 or NZ_CP004387_1_2286359_2287972)

Genes: NZ_CP004387_1_867508_866345, NZ_CP004387_1_1940457_1939480, NZ_CP004387_1_4141861_4140509, NZ_CP004387_1_1780771_1782543, NZ_CP004387_1_1782562_1783269, NZ_CP004387_1_1575072_1576352, NZ_CP004387_1_1880070_1881305, NZ_CP004387_1_1926837_1925233, NZ_CP004387_1_2286359_2287972